One subsystem of Eubacterium_SEED_model (itsamit/BovineGut), a genome-scale metabolic model of an organism or community that the file does not name: 16 reactions and 17 genes.
The model file names no subsystems; reactions are grouped by the subsystem or pathway that their identifiers have in BiGG, VMH, KEGG or MetaCyc, so a group may be only a fragment of its pathway.

- ATP + NAD <=> NADP + ADP + H+ in the cytosol_0. ATP:NAD+ 2'-phosphotransferase (EC 2.7.1.23), encoded by fig|6666666.1032887.peg.3366.
- H2O + 2,6-Dihydroxypseudooxynicotine <=> H+ + 2,6-Dihydroxypyridine + 4-Methylaminobutyrate in the cytosol_0. 2,6-dihydroxypseudooxynicotinehydrolase (EC 3.7.1.-, 3.7.1.19), encoded by fig|6666666.1032887.peg.2174.
- L-Aspartate + O2 => H+ + Iminoaspartate + H2O2 in the cytosol_0. L aspartate oxygen oxidoreductase (EC 1.4.3.16), encoded by fig|6666666.1032887.peg.3538.
- Glycerone-phosphate + Iminoaspartate => 2 H2O + Phosphate + Quinolinate in the cytosol_0. glycerone phosphate iminosuccinate alkyltransferase cyclizing (EC 2.5.1.72), encoded by fig|6666666.1032887.peg.3537.
- H+ + PRPP + Quinolinate => CO2 + PPi + Nicotinate ribonucleotide in the cytosol_0. Nicotinate nucleotide pyrophosphate phosphoribosyltransferase carboxylating (EC 2.4.2.19), encoded by fig|6666666.1032887.peg.3539 or fig|6666666.1032887.peg.1774.
- H2O + Nicotinate ribonucleotide => Phosphate + Nicotinate D-ribonucleoside in the cytosol_0. Nicotinate D-ribonucleotide phosphohydrolase (EC 3.1.3.5), encoded by fig|6666666.1032887.peg.3433 or fig|6666666.1032887.peg.3974.
- Phosphate + Nicotinate D-ribonucleoside <=> H+ + Niacin + Ribose 1-phosphate in the cytosol_0. Nicotinate D-ribonucleoside:orthophosphate ribosyltransferase (EC 2.4.2.1), encoded by fig|6666666.1032887.peg.1067 or fig|6666666.1032887.peg.4025.
- PPi + Nicotinate ribonucleotide <=> PRPP + Niacin in the cytosol_0. Nicotinate D ribonucleotide diphosphate phosphoribosyltransferase (EC 2.4.2.11), encoded by fig|6666666.1032887.peg.435.
- Phosphate + N-Ribosylnicotinamide <=> H+ + Nicotinamide + Ribose 1-phosphate in the cytosol_0. N-Ribosylnicotinamide:orthophosphate ribosyltransferase (EC 2.4.2.1), encoded by fig|6666666.1032887.peg.1067 or fig|6666666.1032887.peg.4025.
- H2O + Nicotinamide => NH3 + Niacin in the cytosol_0. Nicotinamide amidohydrolase (EC 3.5.1.19, 3.5.1.4), encoded by fig|6666666.1032887.peg.434.
- ATP + Nicotinate ribonucleotide <=> PPi + Deamido-NAD in the cytosol_0. ATP:nicotinamide-nucleotide adenylyltransferase (EC 2.7.7.1, 2.7.7.18), encoded by fig|6666666.1032887.peg.2305 or fig|6666666.1032887.peg.2305.
- H2O + ATP + L-Glutamine + Deamido-NAD => NAD + PPi + AMP + L-Glutamate + 2 H+ in the cytosol_0. Deamido-NAD+:L-glutamine amido-ligase (AMP-forming) (EC 6.3.5.1), encoded by fig|6666666.1032887.peg.792.
- ATP + NH3 + Deamido-NAD => NAD + PPi + AMP + 2 H+ in the cytosol_0. deamido NAD plus ammonia ligase AMP forming (EC 6.3.1.5, 6.3.5.1), encoded by fig|6666666.1032887.peg.792 or fig|6666666.1032887.peg.436.
- H2O + Nicotinamide ribonucleotide => Phosphate + N-Ribosylnicotinamide in the cytosol_0. Nicotinamide ribonucleotide phosphohydrolase (EC 3.1.3.5), encoded by fig|6666666.1032887.peg.3433 or fig|6666666.1032887.peg.3974.
- ATP + N-Ribosylnicotinamide <=> ADP + H+ + Nicotinamide ribonucleotide in the cytosol_0. ATP:N-ribosylnicotinamide 5'-phosphotransferase (EC 2.7.1.22), encoded by fig|6666666.1032887.peg.2291 or fig|6666666.1032887.peg.3353.
- ATP + Nicotinamide ribonucleotide <=> NAD + PPi in the cytosol_0. ATP:nicotinamide-nucleotide adenylyltransferase (EC 2.7.7.1, 2.7.7.18), encoded by fig|6666666.1032887.peg.2291 or fig|6666666.1032887.peg.2305.

Genes: fig|6666666.1032887.peg.3537, fig|6666666.1032887.peg.3433, fig|6666666.1032887.peg.3974, fig|6666666.1032887.peg.792, fig|6666666.1032887.peg.3539, fig|6666666.1032887.peg.1774, fig|6666666.1032887.peg.434, fig|6666666.1032887.peg.2305, fig|6666666.1032887.peg.1067, fig|6666666.1032887.peg.4025, fig|6666666.1032887.peg.2291, fig|6666666.1032887.peg.435, fig|6666666.1032887.peg.3353, fig|6666666.1032887.peg.3366, fig|6666666.1032887.peg.2174, fig|6666666.1032887.peg.3538, fig|6666666.1032887.peg.436

Subsystem: Nicotinate and nicotinamide metabolism